One subsystem of AGORA2 Mycobacterium abscessus 9808, a genome-scale metabolic model of Mycobacterium abscessus 9808, version 2.01: 9 reactions and 23 genes.
Reactions are grouped by the subsystem they have in other AGORA2 strains.

1. Acetyl Coenzyme A C-Acetyltransferase, EC 2.3.1.9
   2 Acetyl-CoA ⇌ Acetoacetyl-CoA + CoA  (cytoplasm)
   Genes: D498_RS0109005 or D498_RS0125850 or D498_RS0110790 or D498_RS0108940 or D498_RS0102125 or D498_RS0113745 or D498_RS0109805 or D498_RS0112150 or D498_RS0107475 or D498_RS0106340 or D498_RS0121210 or D498_RS0102125 or D498_RS0110790 or D498_RS0125850 or D498_RS0114640 or D498_RS0112150 or D498_RS0107475 or D498_RS0109805

2. anthranilate synthase, EC 4.1.3.27
   chorismate + L-glutamine → anthranilate + L-glutamate + H+ + Pyruvate  (cytoplasm)
   Genes: 1246644.3.3430_1.peg or 1246644.3.765_2.peg

3. anthranilate phosphoribosyltransferase, EC 2.4.2.18
   anthranilate + 5-Phospho-alpha-D-ribose 1-diphosphate → Diphosphate + N-(5-Phospho-D-ribosyl)anthranilate  (cytoplasm)
   Genes: 1246644.3.2718_5.peg

4. phosphoribosylanthranilate isomerase, EC 5.3.1.24
   N-(5-Phospho-D-ribosyl)anthranilate ⇌ 1-(2-Carboxyphenylamino)-1-deoxy-D-ribulose 5-phosphate  (cytoplasm)
   Genes: 1246644.3.3439_7.peg

5. indole-3-glycerol-phosphate synthase, EC 4.1.1.48
   1-(2-Carboxyphenylamino)-1-deoxy-D-ribulose 5-phosphate + H+ → C-(3-Indolyl)-glycerol 3-phosphate + CO2 + H2O  (cytoplasm)
   Genes: 1246644.3.3428_9.peg

6. tryptophan synthase (indoleglycerol phosphate), EC 4.2.1.20
   C-(3-Indolyl)-glycerol 3-phosphate + L-serine → Glyceraldehyde 3-phosphate + H2O + L-tryptophan  (cytoplasm)
   Genes: 1246644.3.3426_10.peg or 1246644.3.3427_11.peg

7. (1S,2R)-1-C-(indol-3-yl)glycerol 3-phosphate, EC 4.2.1.20
   C-(3-Indolyl)-glycerol 3-phosphate ⇌ Glyceraldehyde 3-phosphate + Indole  (cytoplasm)
   Genes: D498_RS0117780 and D498_RS0117785

8. tryptophan synthase (indole), EC 4.2.1.122, 4.2.1.20
   Indole + L-serine → H2O + L-tryptophan  (cytoplasm)
   Genes: D498_RS0117785 and D498_RS0117780

9. anthranilate synthase 2, EC 4.1.3.27
   chorismate + Ammonium → anthranilate + H2O + H+ + Pyruvate  (cytoplasm)
   Genes: D498_RS0104455 and D498_RS0117800

Genes: D498_RS0109005, D498_RS0125850, D498_RS0110790, D498_RS0108940, D498_RS0102125, D498_RS0113745, D498_RS0109805, D498_RS0112150, D498_RS0107475, D498_RS0106340, D498_RS0121210, D498_RS0114640, 1246644.3.2718_5.peg, 1246644.3.3430_1.peg, 1246644.3.765_2.peg, D498_RS0104455, D498_RS0117800, 1246644.3.3428_9.peg, 1246644.3.3439_7.peg, 1246644.3.3426_10.peg, 1246644.3.3427_11.peg, D498_RS0117785, D498_RS0117780

Subsystem: Tryptophan metabolism